One subsystem of Phycisphaera-mikurensis (paromita98/RECONSTRUCTION-OF-GENOME-SCALE-METABOLIC-MODEL), a genome-scale metabolic model of Phycisphaera mikurensis: 57 reactions and 3 genes.

1. 2,5-dioxopentanoate:NADP+ 5-oxidoreductase, EC 1.2.1.26
   H2O + NADP + 2,5-Dioxopentanoate <=> 2 H+ + 2-Oxoglutarate + NADPH  (cytosol)
   Genes: NC_017080_1_1053940_1055418 or NC_017080_1_3040676_3042100

2. Formyl-CoA hydrolase, EC 3.1.2.10
   H2O + Formyl-CoA => 2 H+ + Formate + CoA  (cytosol)

3. Acetaldehyde:NAD+ oxidoreductase, EC 1.2.1.3, 1.1.1.70
   H2O + NAD + Acetaldehyde => 2 H+ + NADH + Acetate  (cytosol)
   Genes: NC_017080_1_3040676_3042100

4. 3-aminopropanal:NAD+ oxidoreductase, EC 1.2.1.3, 1.1.1.70
   2 H+ + NADH + beta-Alanine <=> H2O + NAD + 3-Aminopropanal  (cytosol)
   Genes: NC_017080_1_3040676_3042100

5. Butanoate:CoA ligase (AMP-forming), EC 6.2.1.3
   ATP + CoA + Butyrate => H+ + AMP + PPi + Butyryl-CoA  (cytosol)

6. Palmitate:CoA ligase (AMP-forming), EC 6.2.1.3
   ATP + CoA + Palmitate => H+ + AMP + PPi + Palmitoyl-CoA  (cytosol)

7. D-Glyceraldehyde:NAD+ oxidoreductase, EC 1.2.1.3, 1.1.1.70
   H2O + NAD + D-Glyceraldehyde => 2 H+ + NADH + Glycerate  (cytosol)
   Genes: NC_017080_1_3040676_3042100

8. 4-Aminobutyraldehyde:NAD+ oxidoreductase, EC 1.2.1.3, 1.1.1.70
   H2O + NADP + 4-Aminobutanal => 2 H+ + NADPH + GABA  (cytosol)
   Genes: NC_017080_1_3040676_3042100

9. 4-aminobutanal:NAD+ 1-oxidoreductase, EC 1.2.1.3, 1.1.1.70
   H2O + NAD + 4-Aminobutanal => 2 H+ + NADH + GABA  (cytosol)
   Genes: NC_017080_1_3040676_3042100

10. Indole-3-acetaldehyde:NAD+ oxidoreductase, EC 1.2.1.3, 1.1.1.70
   H2O + NAD + Indoleacetaldehyde <=> 2 H+ + NADH + Indoleacetate  (cytosol)
   Genes: NC_017080_1_3040676_3042100

11. 2-Propyn-1-al:NAD+ oxidoreductase, EC 1.2.1.3, 1.1.1.70
   H2O + NAD + 2-Propyn-1-al <=> 2 H+ + NADH + Propynoate  (cytosol)
   Genes: NC_017080_1_3040676_3042100

12. D-Glucuronolactone:NAD+ oxidoreductase, EC 1.2.1.3, 1.1.1.70
   2 H2O + NAD + Glucurone => 3 H+ + NADH + D-Glucarate  (cytosol)
   Genes: NC_017080_1_3040676_3042100

13. 4-Trimethylammoniobutanal:NAD+ 1-oxidoreductase, EC 1.2.1.47
   H2O + NAD + 4-Trimethylammoniobutanal <=> 2 H+ + NADH + gamma-butyrobetaine  (cytosol)
   Genes: NC_017080_1_3040676_3042103

14. 3,4-Dihydroxyphenylacetaldehyde:NAD+ oxidoreductase, EC 1.2.1.3, 1.1.1.70
   H2O + NAD + Protocatechuatealdehyde <=> 2 H+ + NADH + Homoprotocatechuate  (cytosol)
   Genes: NC_017080_1_3040676_3042100

15. (S)-Methylmalonate semialdehyde:NAD+ oxidoreductase, EC 1.2.1.3, 1.1.1.70
   H2O + NAD + 3-Oxo-2-methylpropanoate <=> 2 H+ + NADH + Methylmalonate  (cytosol)
   Genes: NC_017080_1_3040676_3042100

16. Imidazole acetaldehyde:NAD+ oxidoreductase, EC 1.2.1.3, 1.1.1.70
   H2O + NAD + Imidazole acetaldehyde <=> 2 H+ + NADH + 4-Imidazoleacetate  (cytosol)
   Genes: NC_017080_1_3040676_3042100

17. 3alpha,7alpha-Dihydroxy-5beta-cholestan-26-al:NAD+ oxidoreductase, EC 1.2.1.3, 1.1.1.70
   H2O + NAD + 3alpha,7alpha-Dihydroxy-5beta-cholestan-26-al <=> 2 H+ + NADH + 3alpha,7alpha-Dihydroxy-5beta-cholestanate  (cytosol)
   Genes: NC_017080_1_3040676_3042100

18. 3,4-Dihydroxymandelaldehyde:NAD+ oxidoreductase, EC 1.2.1.3, 1.1.1.70
   H2O + NAD + 3,4-Dihydroxymandelaldehyde <=> 2 H+ + NADH + Dihydroxymandelic acid  (cytosol)
   Genes: NC_017080_1_3040676_3042100

19. 3-Methoxy-4-hydroxyphenylglycolaldehyde:NAD+ oxidoreductase, EC 1.2.1.3, 1.1.1.70
   H2O + NAD + 3-Methoxy-4-hydroxyphenylglycolaldehyde <=> 2 H+ + NADH + Vanillylmandelic acid  (cytosol)
   Genes: NC_017080_1_3040676_3042100

20. 5-Hydroxyindoleacetaldehyde:NAD+ oxidoreductase, EC 1.2.1.3, 1.1.1.70
   H2O + NAD + 5-Hydroxyindoleacetaldehyde <=> 2 H+ + NADH + 5-Hydroxyindoleacetate  (cytosol)
   Genes: NC_017080_1_3040676_3042100

21. N4-Acetylaminobutanal:NAD+ oxidoreductase, EC 1.2.1.3, 1.1.1.70
   H2O + NAD + N4-Acetylaminobutanal <=> 2 H+ + NADH + 4-Acetamidobutanoate  (cytosol)
   Genes: NC_017080_1_3040676_3042100

22. Chloroacetaldehyde:NAD+ oxidoreductase, EC 1.2.1.3, 1.1.1.70
   H2O + NAD + 2-Chloroethanal <=> 2 H+ + NADH + Chloroacetic acid  (cytosol)
   Genes: NC_017080_1_3040676_3042100

23. Aldehyde:NAD+ oxidoreductase, EC 1.2.1.3, 1.1.1.70
   H2O + NAD + Perillaldehyde <=> 2 H+ + NADH + Perillic acid  (cytosol)
   Genes: NC_017080_1_3040676_3042100

24. FACOAL140(ISO), EC 6.2.1.3
   ATP + CoA + fa1 => AMP + PPi + fa1coa  (cytosol)

25. FACOAL150(anteiso), EC 6.2.1.3
   ATP + CoA + fa4 => AMP + PPi + fa4coa  (cytosol)

26. FACOAL150(ISO), EC 6.2.1.3
   ATP + CoA + fa3 => AMP + PPi + fa3coa  (cytosol)

27. FACOAL160(ISO), EC 6.2.1.3
   ATP + CoA + fa6 => AMP + PPi + fa6coa  (cytosol)

28. FACOAL170(anteiso), EC 6.2.1.3
   ATP + CoA + fa12 => AMP + PPi + fa12coa  (cytosol)

29. FACOAL170(ISO), EC 6.2.1.3
   ATP + CoA + fa11 => AMP + PPi + fa11coa  (cytosol)

30. acyl-coenzyme A ligase, EC 6.2.1.3
   ATP + CoA + Myristic acid => H+ + AMP + PPi + Myristoyl-CoA  (cytosol)

31. fatty-acid-CoA ligase (decanoate transport via vectoral Co-A coupling), EC 6.2.1.3
   ATP [cytosol] + CoA [cytosol] + H+ [extracellular space] + Decanoate [extracellular space] => 2 H+ [cytosol] + AMP [cytosol] + PPi [cytosol] + Decanoyl-CoA [cytosol]

32. fatty-acid-CoA ligase (dodecanoate transport via vectoral Co-A coupling), EC 6.2.1.3
   ATP [cytosol] + CoA [cytosol] + H+ [extracellular space] + ddca [extracellular space] => 2 H+ [cytosol] + AMP [cytosol] + PPi [cytosol] + Lauroyl-CoA [cytosol]

33. fatty-acid-CoA ligase (tetradecanoate transport via vectoral Co-A coupling), EC 6.2.1.3
   ATP [cytosol] + CoA [cytosol] + H+ [extracellular space] + Myristic acid [extracellular space] => 2 H+ [cytosol] + AMP [cytosol] + PPi [cytosol] + Myristoyl-CoA [cytosol]

34. fatty-acid-CoA ligase (tetradecenoate transport via vectoral Co-A coupling), EC 6.2.1.3
   ATP [cytosol] + CoA [cytosol] + H+ [extracellular space] + tetradecenoate [extracellular space] => H+ [cytosol] + AMP [cytosol] + PPi [cytosol] + Tetradecenoyl-CoA [cytosol]

35. fatty-acid-CoA ligase (hexadecanoate transport via vectoral Co-A coupling), EC 6.2.1.3
   ATP [cytosol] + CoA [cytosol] + H+ [extracellular space] + Palmitate [extracellular space] => 2 H+ [cytosol] + AMP [cytosol] + PPi [cytosol] + Palmitoyl-CoA [cytosol]

36. fatty-acid-CoA ligase (hexadecenoate transport via vectoral Co-A coupling), EC 6.2.1.3
   ATP [cytosol] + CoA [cytosol] + H+ [extracellular space] + hexadecenoate [extracellular space] => H+ [cytosol] + AMP [cytosol] + PPi [cytosol] + Hexadecenoyl-CoA [cytosol]

37. fatty-acid-CoA ligase (octadecanoate transport via vectoral Co-A coupling), EC 6.2.1.3
   ATP [cytosol] + CoA [cytosol] + H+ [extracellular space] + ocdca [extracellular space] => 2 H+ [cytosol] + AMP [cytosol] + PPi [cytosol] + strcoa [cytosol]

38. fatty-acid-CoA ligase (octadecenoate transport via vectoral Co-A coupling), EC 6.2.1.3
   ATP [cytosol] + CoA [cytosol] + H+ [extracellular space] + octadecenoate [extracellular space] => H+ [cytosol] + AMP [cytosol] + PPi [cytosol] + Octadecenoyl-CoA [cytosol]

39. fatty-acid-CoA ligase (hexanoate transport via vectoral Co-A coupling), EC 6.2.1.3
   ATP [cytosol] + CoA [cytosol] + H+ [extracellular space] + Hexanoate [extracellular space] => 2 H+ [cytosol] + AMP [cytosol] + PPi [cytosol] + Hexanoyl-CoA [cytosol]

40. fatty-acid-CoA ligase (octanoate transport via vectoral Co-A coupling), EC 6.2.1.3
   ATP [cytosol] + CoA [cytosol] + H+ [extracellular space] + octanoate [extracellular space] => 2 H+ [cytosol] + AMP [cytosol] + PPi [cytosol] + Octanoyl-CoA [cytosol]

41. fatty-acid--CoA ligase (octadecynoate), EC 6.2.1.3
   ATP + CoA + octadecynoate => AMP + PPi + Octadecynoyl-CoA  (cytosol)

42. acyl-coenzyme A ligase, EC 6.2.1.3
   ATP + CoA + ocdca => H+ + AMP + PPi + strcoa  (cytosol)

43. acyl-coenzyme A ligase, EC 6.2.1.3
   ATP + CoA + ddca => H+ + AMP + PPi + Lauroyl-CoA  (cytosol)

44. fatty-acid--CoA ligase (decanoate), peroxisomal, EC 6.2.1.3
   ATP + CoA + Decanoate => H+ + AMP + PPi + Decanoyl-CoA  (cytosol)

45. 1-octanal dehydrogenase (NAD+), EC 1.2.1.3, 1.1.1.70
   H2O + NAD + octanal <=> 2 H+ + NADH + octanoate  (cytosol)
   Genes: NC_017080_1_3040676_3042100

46. octanoyl-CoA ligase, EC 6.2.1.3
   ATP + CoA + octanoate => H+ + AMP + PPi + Octanoyl-CoA  (cytosol)

47. fatty aldehyde dehydrogenase, EC 1.2.1.3, 1.1.1.70
   H2O + NAD + 1-Octanal <=> 2 H+ + NADH + octanoate  (cytosol)
   Genes: NC_017080_1_3040676_3042100

48. fatty-acid--CoA ligase (Iso-C16:1), EC 6.2.1.3
   ATP + CoA + Fatty acid (Iso-C16:1) <=> H+ + AMP + PPi + Iso-C16:1 CoA  (cytosol)

49. fatty-acid--CoA ligase (anteiso-C17:1), EC 6.2.1.3
   ATP + CoA + Fatty acid (Anteiso-C17:1) <=> H+ + AMP + PPi + Anteiso-C17:1 CoA  (cytosol)

50. fatty-acid--CoA ligase (Iso-C17:1), EC 6.2.1.3
   ATP + CoA + Fatty acid (Iso-C17:1) <=> H+ + AMP + PPi + Iso-C17:1 CoA  (cytosol)

51. fatty-acid--CoA ligase (Iso-C14:0), EC 6.2.1.3
   ATP + CoA + fa1 => AMP + PPi + Iso-C14:0 CoA  (cytosol)

52. fatty-acid--CoA ligase (anteiso-C15:0), EC 6.2.1.3
   ATP + CoA + fa4 => AMP + PPi + Anteiso-C15:0 CoA  (cytosol)

53. fatty-acid--CoA ligase (Iso-C15:0), EC 6.2.1.3
   ATP + CoA + fa3 => AMP + PPi + Iso-C15:0 CoA  (cytosol)

54. fatty-acid--CoA ligase (Iso-C16:0), EC 6.2.1.3
   ATP + CoA + fa6 => AMP + PPi + Iso-C16:0 CoA  (cytosol)

55. fatty-acid--CoA ligase (Iso-C17:0), EC 6.2.1.3
   ATP + CoA + fa11 => AMP + PPi + Iso-C17:0 CoA  (cytosol)

56. acyl coa transferase (c18:1(c9)), EC 6.2.1.3
   ATP + CoA + Oleate => H+ + AMP + PPi + cis-octadec-9-enoyl-coa  (cytosol)

57. 3-Butyn-1-al:NAD+ oxidoreductase, EC 1.2.1.3, 1.1.1.70
   H2O + NAD + 3-Butyn-1-al <=> 2 H+ + NADH + 3-Butynoate  (cytosol)
   Genes: NC_017080_1_3040676_3042100

Genes: NC_017080_1_1053940_1055418, NC_017080_1_3040676_3042100, NC_017080_1_3040676_3042103

Subsystem: ceramide degradation by alpha-oxidation